# Metabolic pathways - Gymnodraco acuticeps (part 12 of 13)
KEGG pathway gacu01100
Organism: Gymnodraco acuticeps (Eukaryotes > Animals > Fishes > other Teleostei)
Projected from a reference pathway through KEGG orthologs, so not all of it need apply to this organism.

Further reactions:
* (R)-Lactaldehyde <=> Methylglyoxal. (R)-Lactaldehyde + NAD+ <=> Methylglyoxal + NADH + H+ (R02527, EC 1.1.1.79). Catalysed by glyoxylate/hydroxypyruvate reductase: grhprb, grhpra.
* (R)-S-Lactoylglutathione <=> Methylglyoxal. (R)-S-Lactoylglutathione <=> Glutathione + Methylglyoxal (R02530, EC 4.4.1.5). Catalysed by lactoylglutathione lyase: glo1 (117557818).
* Prostaglandin F2alpha <=> Prostaglandin E2. Prostaglandin F2alpha + NADP+ <=> Prostaglandin E2 + NADPH + H+ (R02581, EC 1.1.1.184, 1.1.1.189). Catalysed by carbonyl reductase 1: 117553824.
* Prostaglandin E2 <=> Prostaglandin H2. Prostaglandin H2 <=> Prostaglandin E2 (R02265, EC 5.3.99.3). Catalysed by microsomal prostaglandin-E synthase 2: ptgesl (117555276); microsomal prostaglandin-E synthase 1: ptges (117561455); cytosolic prostaglandin-E synthase: ptges3a (117542086).
* N-Trimethyl-2-aminoethylphosphonate <=> CMP-N-trimethyl-2-aminoethylphosphonate. CTP + N-Trimethyl-2-aminoethylphosphonate <=> Diphosphate + CMP-N-trimethyl-2-aminoethylphosphonate (R02590, EC 2.7.7.15). Catalysed by choline-phosphate cytidylyltransferase: pcyt1aa, pcyt1bb, 117559832.
* CMP-N-trimethyl-2-aminoethylphosphonate <=> Diacylglyceryl-N-trimethyl-2-aminoethylphosphonate. CMP-N-trimethyl-2-aminoethylphosphonate + 1,2-Diacyl-sn-glycerol <=> CMP + Diacylglyceryl-N-trimethyl-2-aminoethylphosphonate (R04922, EC 2.7.8.2). Catalysed by diacylglycerol cholinephosphotransferase: chpt1; choline/ethanolamine phosphotransferase: cept1b.
* beta-D-Fructose 2,6-bisphosphate <=> beta-D-Fructose 6-phosphate. beta-D-Fructose 2,6-bisphosphate + H2O <=> beta-D-Fructose 6-phosphate + Orthophosphate (R02731, EC 3.1.3.46). Catalysed by 6-phosphofructo-2-kinase / fructose-2,6-biphosphatase 3: pfkfb3 (117552545); fructose-2,6-bisphosphatase: tigara (117542785), tigarb (117559193).
* beta-D-Fructose 6-phosphate <=> alpha-D-Glucose 6-phosphate. alpha-D-Glucose 6-phosphate <=> beta-D-Fructose 6-phosphate (R02740, EC 5.3.1.9). Catalysed by glucose-6-phosphate isomerase: gpib.
* 2-Deoxy-D-ribose 1-phosphate <=> 2-Deoxy-D-ribose 5-phosphate (R02749, EC 5.4.2.7). Catalysed by phosphoglucomutase / phosphopentomutase: pgm2.
* 2-Deoxy-D-ribose 5-phosphate <=> D-Glyceraldehyde 3-phosphate. 2-Deoxy-D-ribose 5-phosphate <=> D-Glyceraldehyde 3-phosphate + Acetaldehyde (R01066, EC 4.1.2.4). Catalysed by deoxyribose-phosphate aldolase: dera (117547119).
* 2-Deoxy-D-ribose 5-phosphate <=> Deoxyribose. 2-Deoxy-D-ribose 5-phosphate + ADP <=> Deoxyribose + ATP (R02750, EC 2.7.1.15). Catalysed by ribokinase: rbks.
* 3-Oxoacyl-[acyl-carrier protein] <=> (3R)-3-Hydroxyacyl-[acyl-carrier protein]. (3R)-3-Hydroxyacyl-[acyl-carrier protein] + NADP+ <=> 3-Oxoacyl-[acyl-carrier protein] + NADPH + H+ (R02767, EC 1.1.1.-). Catalysed by carbonyl reductase 4 / 3-oxoacyl-[acyl-carrier protein] reductase beta subunit: cbr4.
* (3R)-3-Hydroxyacyl-[acyl-carrier protein] <=> trans-2,3-Dehydroacyl-[acyl-carrier protein]. (3R)-3-Hydroxyacyl-[acyl-carrier protein] <=> trans-2,3-Dehydroacyl-[acyl-carrier protein] + H2O (R10208, EC 4.2.1.-). Catalysed by 3-hydroxyacyl-thioester dehydratase, animal type: 117537205.
* P1,P4-Bis(5'-xanthosyl) tetraphosphate <=> XTP. P1,P4-Bis(5'-xanthosyl) tetraphosphate + H2O <=> XTP + Xanthosine 5'-phosphate (R02805, EC 3.6.1.17). Catalysed by bis(5'-nucleosidyl)-tetraphosphatase: nudt2.
* XTP <=> Xanthosine 5'-phosphate. XTP + H2O <=> Xanthosine 5'-phosphate + Diphosphate (R02720, EC 3.6.1.66). Catalysed by XTP/dITP diphosphohydrolase: itpa.
* 21-Deoxycortisol <=> Cortisol. 21-Deoxycortisol + [Reduced NADPH---hemoprotein reductase] + Oxygen <=> Cortisol + [Oxidized NADPH---hemoprotein reductase] + H2O (R02838, EC 1.14.14.16). Catalysed by steroid 21-monooxygenase: cyp21a2.
* 5-Hydroxyindoleacetaldehyde <=> Serotonin. Serotonin + H2O + Oxygen <=> 5-Hydroxyindoleacetaldehyde + Ammonia + Hydrogen peroxide (R02908, EC 1.4.3.4). Catalysed by monoamine oxidase: maoa, si:ch211-127i16.2.
* Pantetheine <=> Pantetheine 4'-phosphate. ATP + Pantetheine <=> ADP + Pantetheine 4'-phosphate (R02971, EC 2.7.1.33). Catalysed by type II pantothenate kinase: pank2, pank1a.
* Leukotriene B4 <=> Leukotriene A4. Leukotriene A4 + H2O <=> Leukotriene B4 (R03057, EC 3.3.2.6). Catalysed by leukotriene-A4 hydrolase: lta4h (117535250).
* Leukotriene A4 <=> 5(S)-HPETE. 5(S)-HPETE <=> Leukotriene A4 + H2O (R03058, EC 1.13.11.34). Catalysed by arachidonate 5-lipoxygenase: alox5a (117538242).
* 5(S)-HPETE <=> Arachidonate. Arachidonate + Oxygen <=> 5(S)-HPETE (R01595, EC 1.13.11.34). Catalysed by arachidonate 5-lipoxygenase: alox5a.
* 5(S)-HPETE <=> 5(S)-HETE. 2 Glutathione + 5(S)-HPETE <=> Glutathione disulfide + 5(S)-HETE + H2O (R07034, EC 1.11.1.12). Catalysed by phospholipid-hydroperoxide glutathione peroxidase: 117532617, gpx4a.
* 3-Mercaptolactate <=> Mercaptopyruvate. 3-Mercaptolactate + NAD+ <=> Mercaptopyruvate + NADH + H+ (R03104, EC 1.1.1.27). Catalysed by L-lactate dehydrogenase: ldha, ldhba, ldhbb.
* N-Formyl-L-aspartate <=> L-Aspartate. N-Formyl-L-aspartate + H2O <=> Formate + L-Aspartate (R00526, EC 3.5.1.15). Catalysed by aspartoacylase: aspa.
* 4-Trimethylammoniobutanal <=> 4-Trimethylammoniobutanoate. 4-Trimethylammoniobutanal + NAD+ + H2O <=> 4-Trimethylammoniobutanoate + NADH + H+ (R03283, EC 1.2.1.3, 1.2.1.47). Catalysed by aldehyde dehydrogenase (NAD+): aldh3a2b, 117554272, aldh16a1, 117562182, 117562187; aldehyde dehydrogenase family 9 member A1: aldh9a1b, aldh9a1a.1; aldehyde dehydrogenase family 7 member A1: aldh7a1.
* 4-Trimethylammoniobutanoate <=> Carnitine. 4-Trimethylammoniobutanoate + 2-Oxoglutarate + Oxygen <=> Carnitine + Succinate + CO2 (R02397, EC 1.14.11.1). Catalysed by gamma-butyrobetaine dioxygenase: bbox1 (117549313).
* Pseudouridine <=> Pseudouridine 5'-phosphate. ATP + Pseudouridine <=> ADP + Pseudouridine 5'-phosphate (R03315, EC 2.7.1.83). Catalysed by pseudouridylate synthase / pseudouridine kinase: zgc:136858.
* D-myo-Inositol 1,3-bisphosphate <=> Inositol 1-phosphate. D-myo-Inositol 1,3-bisphosphate + H2O <=> Inositol 1-phosphate + Orthophosphate (R03330, EC 3.1.3.64). Catalysed by myotubularin: mtm1.
* Protein lysine <=> Procollagen 5-hydroxy-L-lysine. Protein lysine + 2-Oxoglutarate + Oxygen <=> Procollagen 5-hydroxy-L-lysine + Succinate + CO2 (R03376, EC 1.14.11.4). Catalysed by procollagen-lysine,2-oxoglutarate 5-dioxygenase 1: 117547696; procollagen-lysine,2-oxoglutarate 5-dioxygenase 2: plod2 (117549930).
* Procollagen 5-hydroxy-L-lysine <=> 5-(D-Galactosyloxy)-L-lysine-procollagen. UDP-alpha-D-galactose + Procollagen 5-hydroxy-L-lysine <=> UDP + 5-(D-Galactosyloxy)-L-lysine-procollagen (R03380, EC 2.4.1.50). Catalysed by collagen beta-1,O-galactosyltransferase: cercam (117534115), colgalt1a (117548432), colgalt2 (117550980), 117561730.
* 5-Phosphooxy-L-lysine <=> L-2-Aminoadipate 6-semialdehyde. 5-Phosphooxy-L-lysine + H2O <=> L-2-Aminoadipate 6-semialdehyde + Ammonia + Orthophosphate (R10270, EC 4.2.3.134). Catalysed by 5-phosphonooxy-L-lysine phospho-lyase: phykpl (117555998).
* 1-(1-Alkenyl)-sn-glycero-3-phosphoethanolamine <=> sn-Glycero-3-phosphoethanolamine. 1-(1-Alkenyl)-sn-glycero-3-phosphoethanolamine + H2O <=> Aldehyde + sn-Glycero-3-phosphoethanolamine (R03415, EC 3.3.2.2). Catalysed by alkenylglycerophosphocholine hydrolase: tmem86b (117544108), tmem86a (117545927).
* N6,N6,N6-Trimethyl-L-lysine <=> (3S)-3-Hydroxy-N6,N6,N6-trimethyl-L-lysine. N6,N6,N6-Trimethyl-L-lysine + 2-Oxoglutarate + Oxygen <=> (3S)-3-Hydroxy-N6,N6,N6-trimethyl-L-lysine + Succinate + CO2 (R03451, EC 1.14.11.8). Catalysed by trimethyllysine dioxygenase: tmlhe (117552969).
* 1D-myo-Inositol 3,4,5,6-tetrakisphosphate <=> 1D-myo-Inositol 1,3,4,5,6-pentakisphosphate. ATP + 1D-myo-Inositol 3,4,5,6-tetrakisphosphate <=> ADP + 1D-myo-Inositol 1,3,4,5,6-pentakisphosphate (R03479, EC 2.7.1.134). Catalysed by inositol-1,3,4-trisphosphate 5/6-kinase / inositol-tetrakisphosphate 1-kinase: itpk1b.
* Phylloquinone <=> Vitamin K1 epoxide. Phylloquinone + Oxidized dithiothreitol + H2O <=> Vitamin K1 epoxide + Dithiothreitol (R03511, EC 1.17.4.4). Catalysed by vitamin-K-epoxide reductase (warfarin-sensitive): vkorc1 (117544946), vkorc1l1 (117557292).
* Vitamin K1 epoxide <=> Phylloquinol. Gla protein + Vitamin K1 epoxide + H2O <=> Gla protein precursor + Phylloquinol + CO2 + Oxygen (R05144, EC 4.1.1.90). Catalysed by vitamin K-dependent gamma-carboxylase: ggcx (117558143).
* 2-Hydroxyglutarate <=> 2-Oxoglutarate. 2-Hydroxyglutarate + FAD <=> 2-Oxoglutarate + FADH2 (R03534, EC 1.1.99.2). Catalysed by 2-hydroxyglutarate dehydrogenase: l2hgdh (117533918).
* Carbamate <=> Carbamoyl phosphate. ATP + Carbamate <=> ADP + Carbamoyl phosphate (R01395, EC 6.3.5.5). Catalysed by carbamoyl-phosphate synthase / aspartate carbamoyltransferase / dihydroorotase: cad.
* L-Selenocysteine <=> L-Alanine + Hydrogen selenide. L-Selenocysteine + Reduced acceptor <=> Hydrogen selenide + L-Alanine + Acceptor (R03599, EC 4.4.1.16). Catalysed by selenocysteine lyase: scly (117559029).
* Hydrogen selenide <=> Selenophosphoric acid. ATP + Hydrogen selenide + H2O <=> AMP + Selenophosphoric acid + Orthophosphate (R03595, EC 2.7.9.3). Catalysed by selenide, water dikinase: sephs3 (117541491), sephs1 (117545755).
* Selenophosphoric acid <=> L-Selenocysteinyl-tRNA(Sec). O-Phosphoseryl-tRNA(Sec) + Selenophosphoric acid + H2O <=> L-Selenocysteinyl-tRNA(Sec) + 2 Orthophosphate (R08224, EC 2.9.1.2). Catalysed by O-phospho-L-seryl-tRNASec:L-selenocysteinyl-tRNA synthase: sepsecs (117554260).
* Linoleate <=> Phosphatidylcholine. Phosphatidylcholine + H2O <=> 1-Acyl-sn-glycero-3-phosphocholine + Linoleate (R07064, EC 3.1.1.4). Catalysed by secretory phospholipase A2: proca1, pla2g12b, pla2g1b, zgc:92162, pla2g3, 117554923, 117554926, 117554927, pla2g12a, 117562495; phospholipase B1, membrane-associated: 117548758, plb1, si:dkey-177p2.18; cytosolic phospholipase A2: pla2g4ab; HRAS-like suppressor 3: 117543545, 117558897.
* Glutaminyl-tRNA <=> L-Glutamine. ATP + L-Glutamine + tRNA(Gln) <=> AMP + Diphosphate + Glutaminyl-tRNA (R03652, EC 6.1.1.18). Catalysed by glutaminyl-tRNA synthetase: qars1 (117543094).
* L-Dopachrome <=> 5,6-Dihydroxyindole-2-carboxylate (R03673, EC 5.3.3.12). Catalysed by dopachrome tautomerase: dct (117544417).
* 5,6-Dihydroxyindole-2-carboxylate <=> 5,6-Indolequinone-2-carboxylic acid. 2 5,6-Dihydroxyindole-2-carboxylate + Oxygen <=> 2 5,6-Indolequinone-2-carboxylic acid + 2 H2O (R08965, EC 1.14.18.-). Catalysed by tyrosinase-related protein 1: tyrp1b (117537979), 117560911.
* 5,6-Dihydroxyindole <=> Indole-5,6-quinone. 2 5,6-Dihydroxyindole + Oxygen <=> 2 Indole-5,6-quinone + 2 H2O (R04884, EC 1.14.18.1). Catalysed by tyrosinase: tyr, 117535274.
* 2-Dehydro-3-deoxy-L-fuconate <=> L-Fuconate. L-Fuconate <=> 2-Dehydro-3-deoxy-L-fuconate + H2O (R03688, EC 4.2.1.68). Catalysed by L-fuconate dehydratase: enosf1 (117544798).
* Aminoacetone <=> Methylglyoxal. Aminoacetone + H2O + Oxygen <=> Methylglyoxal + Ammonia + Hydrogen peroxide (R02529, EC 1.4.3.21, 1.4.3.4). Catalysed by monoamine oxidase: maoa, si:ch211-127i16.2; primary-amine oxidase: 117537690, aoc2.
* Linoleoyl-CoA <=> gamma-Linolenoyl-CoA. Linoleoyl-CoA + 2 Ferrocytochrome b5 + Oxygen + 2 H+ <=> gamma-Linolenoyl-CoA + 2 Ferricytochrome b5 + 2 H2O (R03814, EC 1.14.19.3). Catalysed by acyl-CoA 6-desaturase (Delta-6 desaturase): fads2 (117538871).
* Tryparedoxin <=> Tryparedoxin disulfide. 2'-Deoxyribonucleoside diphosphate + Tryparedoxin disulfide + H2O <=> Ribonucleoside diphosphate + Tryparedoxin (R08363, EC 1.17.4.1). Catalysed by ribonucleoside-diphosphate reductase subunit M1: 117538480, 117552128; ribonucleoside-diphosphate reductase subunit M2: rrm2b, 117551829.
* Protein lysine <=> Protein N6-methyl-L-lysine. Protein lysine + S-Adenosyl-L-methionine <=> Protein N6-methyl-L-lysine + S-Adenosyl-L-homocysteine (R03875, EC 2.1.1.354, 2.1.1.355, 2.1.1.356, 2.1.1.357, 2.1.1.359, 2.1.1.360, 2.1.1.361, 2.1.1.367, 2.1.1.370, 2.1.1.371, 2.1.1.60). Catalysed by [histone H3]-lysine9 N-methyltransferase (ecotropic virus integration site 1 protein): mecom (117542301); [histone H3]-lysine4 N-trimethyltransferase ASH1L: 117540997, ash1l (117542568); [histone H3]-lysine4 N-trimethyltransferase MLL1: kmt2a (117552304); [histone H3]-lysine4 N-trimethyltransferase MLL2: kmt2d (117542045); [histone H3]-lysine4 N-trimethyltransferase MLL3: kmt2cb (117558315); [histone H3]-lysine4 N-trimethyltransferase MLL5: kmt2e (117559172); [histone H3]-lysine9 N-trimethyltransferase SUV39H: 117535476; [histone H3]-lysine9 N-trimethyltransferase EHMT: ehmt1a (117535740), ehmt2 (117542604), ehmt1b (117558802); [histone H3]-lysine4 N-trimethyltransferase SETD1: setd1a (117548512), setd1ba (117558155); [histone H3]-lysine36 N-trimethyltransferase: setd2 (117554101); [histone H3]-lysine36 N-dimethyltransferase NSD2: nsd2 (117558895); [histone H3]-lysine4 N-dimethyltransferase / [histone H3]-lysine27 N-dimethyltransferase: nsd3 (117560782); [histone H3]-lysine4/36 N-trimethyltransferase SMYD: smyd2b (117533761), smyd1a (117535619), smyd3 (117551386), smyd2a (117551457), smyd1b (117558673); [histone H3]-lysine79 N-trimethyltransferase: dot1l (117546116); [histone H4]-lysine20 N-methyltransferase SETD8: kmt5ab (117561043), kmt5aa (117561434); [histone H3]-lysine27 N-trimethyltransferase EZH2: ezh2 (117539161); [histone H3]-lysine9 N-trimethyltransferase PRDM2: prdm2a (117542021), prdm2b (117548208); [histone H3]-lysine36 N-dimethyltransferase SETMAR: setmar (117543782); [histone H3]-lysine4 N-trimethyltransferase MLL4: kmt2ba (117542674), kmt2bb (117553899); [histone H3]-lysine36 N-dimethyltransferase NSD1: nsd1b (117554586), nsd1a (117556014); [histone H3]-lysine27 N-trimethyltransferase EZH1: ezh1 (117548328); calmodulin-lysine N-methyltransferase: camkmt (117560856); [histone H4]-lysine20 N-methyltransferase PRDM6: prdm6 (117555403); [histone H3]-lysine4 N-trimethyltransferase PRDM7/9: 117547357; [histone H3]-lysine9 N-methyltransferase: prdm16 (117542056).
* Protein N6-methyl-L-lysine <=> Protein N6,N6-dimethyl-L-lysine. S-Adenosyl-L-methionine + Protein N6-methyl-L-lysine <=> S-Adenosyl-L-homocysteine + Protein N6,N6-dimethyl-L-lysine (R04866, EC 2.1.1.354, 2.1.1.355, 2.1.1.356, 2.1.1.357, 2.1.1.359, 2.1.1.360, 2.1.1.362, 2.1.1.370, 2.1.1.371, 2.1.1.60). Catalysed by [histone H3]-lysine4 N-trimethyltransferase ASH1L: 117540997, ash1l; [histone H3]-lysine4 N-trimethyltransferase MLL1: kmt2a; [histone H3]-lysine4 N-trimethyltransferase MLL2: kmt2d; [histone H3]-lysine4 N-trimethyltransferase MLL3: kmt2cb; [histone H3]-lysine4 N-trimethyltransferase MLL5: kmt2e; [histone H3]-lysine9 N-trimethyltransferase SUV39H: 117535476; [histone H3]-lysine9 N-trimethyltransferase EHMT: ehmt1a, ehmt2, ehmt1b; [histone H3]-lysine4 N-trimethyltransferase SETD1: setd1a, setd1ba; [histone H3]-lysine36 N-trimethyltransferase: setd2; [histone H3]-lysine36 N-dimethyltransferase NSD2: nsd2; [histone H3]-lysine4 N-dimethyltransferase / [histone H3]-lysine27 N-dimethyltransferase: nsd3; [histone H3]-lysine4/36 N-trimethyltransferase SMYD: smyd2b, smyd1a, smyd3, smyd2a, smyd1b; [histone H3]-lysine79 N-trimethyltransferase: dot1l; [histone H4]-N-methyl-L-lysine20 N-methyltransferase: kmt5c (117548447), kmt5b (117557837); [histone H3]-lysine27 N-trimethyltransferase EZH2: ezh2; [histone H3]-lysine9 N-trimethyltransferase PRDM2: prdm2a, prdm2b; [histone H3]-lysine36 N-dimethyltransferase SETMAR: setmar; [histone H3]-lysine4 N-trimethyltransferase MLL4: kmt2ba, kmt2bb; [histone H3]-lysine36 N-dimethyltransferase NSD1: nsd1b, nsd1a; [histone H3]-lysine27 N-trimethyltransferase EZH1: ezh1; calmodulin-lysine N-methyltransferase: camkmt; [histone H3]-lysine4 N-trimethyltransferase PRDM7/9: 117547357.
* Protein N6,N6-dimethyl-L-lysine <=> Protein N6,N6,N6-trimethyl-L-lysine. S-Adenosyl-L-methionine + Protein N6,N6-dimethyl-L-lysine <=> S-Adenosyl-L-homocysteine + Protein N6,N6,N6-trimethyl-L-lysine (R04867, EC 2.1.1.354, 2.1.1.355, 2.1.1.356, 2.1.1.359, 2.1.1.360, 2.1.1.366, 2.1.1.60). Catalysed by [histone H3]-lysine4 N-trimethyltransferase ASH1L: 117540997, ash1l; [histone H3]-lysine4 N-trimethyltransferase MLL1: kmt2a; [histone H3]-lysine4 N-trimethyltransferase MLL2: kmt2d; [histone H3]-lysine4 N-trimethyltransferase MLL3: kmt2cb; [histone H3]-lysine4 N-trimethyltransferase MLL5: kmt2e; [histone H3]-lysine9 N-trimethyltransferase SUV39H: 117535476; [histone H3]-lysine9 N-trimethyltransferase EHMT: ehmt1a, ehmt2, ehmt1b; [histone H3]-N6,N6-dimethyl-lysine9 N-methyltransferase: setdb1b (117541016); [histone H3]-lysine4 N-trimethyltransferase SETD1: setd1a, setd1ba; [histone H3]-lysine36 N-trimethyltransferase: setd2; [histone H3]-lysine36 N-dimethyltransferase NSD2: nsd2; [histone H3]-lysine4 N-dimethyltransferase / [histone H3]-lysine27 N-dimethyltransferase: nsd3; [histone H3]-lysine4/36 N-trimethyltransferase SMYD: smyd2b, smyd1a, smyd3, smyd2a, smyd1b; [histone H3]-lysine79 N-trimethyltransferase: dot1l; [histone H3]-lysine27 N-trimethyltransferase EZH2: ezh2; [histone H3]-lysine9 N-trimethyltransferase PRDM2: prdm2a, prdm2b; [histone H3]-lysine4 N-trimethyltransferase MLL4: kmt2ba, kmt2bb; [histone H3]-lysine36 N-dimethyltransferase NSD1: nsd1b, nsd1a; [histone H3]-lysine27 N-trimethyltransferase EZH1: ezh1; calmodulin-lysine N-methyltransferase: camkmt; [histone H3]-lysine4 N-trimethyltransferase PRDM7/9: 117547357.
* Glutaminyl-tRNA <=> L-Glutamyl-tRNA(Gln). Glutaminyl-tRNA + L-Glutamate + Orthophosphate + ADP <=> L-Glutamyl-tRNA(Gln) + L-Glutamine + ATP + H2O (R03905, EC 6.3.5.7). Catalysed by aspartyl-tRNA(Asn)/glutamyl-tRNA(Gln) amidotransferase subunit A: qrsl1 (117550052); aspartyl-tRNA(Asn)/glutamyl-tRNA(Gln) amidotransferase subunit B: gatb (117556198); aspartyl-tRNA(Asn)/glutamyl-tRNA(Gln) amidotransferase subunit C: 117560981, 117560983, 117560986.
* Chondroitin <=> Dermatan (R04104, EC 5.1.3.19). Catalysed by chondroitin-glucuronate 5-epimerase: dse (117538669), 117544801.
* 3-Hydroxyisovaleryl-CoA <=> 3-Methylcrotonyl-CoA. 3-Hydroxyisovaleryl-CoA <=> 3-Methylcrotonyl-CoA + H2O (R04137, EC 4.2.1.17). Catalysed by enoyl-CoA hydratase: echs1; enoyl-CoA hydratase / 3-hydroxyacyl-CoA dehydrogenase / 3,2-trans-enoyl-CoA isomerase: ehhadh; enoyl-CoA hydratase / long-chain 3-hydroxyacyl-CoA dehydrogenase: hadhab.
* 2-Acyl-1-alkyl-sn-glycero-3-phosphate <=> 1-Alkyl-2-acylglycerol. 2-Acyl-1-alkyl-sn-glycero-3-phosphate + H2O <=> 1-Alkyl-2-acylglycerol + Orthophosphate (R04162, EC 3.1.3.4). Catalysed by phospholipid phosphatase: plpp2a, 117545544, ppap2d, plpp2b, plpp1a, plpp3, 117558555.
* Globoside <=> alpha-D-Galactosyl-(1->4)-beta-D-galactosyl-(1->4)-beta-D-glucosyl-(1<->1)-ceramide. alpha-D-Galactosyl-(1->4)-beta-D-galactosyl-(1->4)-beta-D-glucosyl-(1<->1)-ceramide + N-Acetyl-D-galactosamine <=> Globoside + H2O (R04184, EC 3.2.1.52). Catalysed by hexosaminidase: hexa, hexb.
* alpha-D-Galactosyl-(1->4)-beta-D-galactosyl-(1->4)-beta-D-glucosyl-(1<->1)-ceramide <=> Lactosylceramide. alpha-D-Galactosyl-(1->4)-beta-D-galactosyl-(1->4)-beta-D-glucosyl-(1<->1)-ceramide + H2O <=> D-Galactose + Lactosylceramide (R03618, EC 3.2.1.22). Catalysed by alpha-galactosidase: gla.
* (2S,3S)-3-Hydroxy-2-methylbutanoyl-CoA <=> 2-Methylacetoacetyl-CoA. (2S,3S)-3-Hydroxy-2-methylbutanoyl-CoA + NAD+ <=> 2-Methylacetoacetyl-CoA + NADH + H+ (R04203, EC 1.1.1.178, 1.1.1.35). Catalysed by 3-hydroxyacyl-CoA dehydrogenase: hadh; enoyl-CoA hydratase / 3-hydroxyacyl-CoA dehydrogenase / 3,2-trans-enoyl-CoA isomerase: ehhadh; 3-hydroxyacyl-CoA dehydrogenase / 3-hydroxy-2-methylbutyryl-CoA dehydrogenase: hsd17b10 (117562352).
* (2S,3S)-3-Hydroxy-2-methylbutanoyl-CoA <=> 2-Methylbut-2-enoyl-CoA. (2S,3S)-3-Hydroxy-2-methylbutanoyl-CoA <=> 2-Methylbut-2-enoyl-CoA + H2O (R04204, EC 4.2.1.17). Catalysed by enoyl-CoA hydratase: echs1; enoyl-CoA hydratase / 3-hydroxyacyl-CoA dehydrogenase / 3,2-trans-enoyl-CoA isomerase: ehhadh; enoyl-CoA hydratase / long-chain 3-hydroxyacyl-CoA dehydrogenase: hadhab.
* 2-Methylbut-2-enoyl-CoA <=> (S)-2-Methylbutanoyl-CoA. (S)-2-Methylbutanoyl-CoA + Acceptor <=> 2-Methylbut-2-enoyl-CoA + Reduced acceptor (R03172, EC 1.3.8.1, 1.3.8.5, 1.3.8.7). Catalysed by butyryl-CoA dehydrogenase: acads; acyl-CoA dehydrogenase: acadm; short-chain 2-methylacyl-CoA dehydrogenase: acadsb.
* 2-Aminoethylphosphonate <=> CMP-2-aminoethylphosphonate. CTP + 2-Aminoethylphosphonate <=> Diphosphate + CMP-2-aminoethylphosphonate (R04247, EC 2.7.7.14). Catalysed by ethanolamine-phosphate cytidylyltransferase: 117548303, pcyt2.
* CMP-2-aminoethylphosphonate <=> Diacylglyceryl-2-aminoethylphosphonate. CMP-2-aminoethylphosphonate + 1,2-Diacyl-sn-glycerol <=> CMP + Diacylglyceryl-2-aminoethylphosphonate (R04920, EC 2.7.8.1). Catalysed by ethanolaminephosphotransferase: selenoi; choline/ethanolamine phosphotransferase: cept1b.
* trans-3-Hydroxy-L-proline <=> 1-Pyrroline-2-carboxylate. trans-3-Hydroxy-L-proline <=> 1-Pyrroline-2-carboxylate + H2O (R04374, EC 4.2.1.77). Catalysed by trans-L-3-hydroxyproline dehydratase: 117533823.
* 1-(1-Alkenyl)-sn-glycero-3-phosphoethanolamine <=> O-1-Alk-1-enyl-2-acyl-sn-glycero-3-phosphoethanolamine. Acyl-CoA + 1-(1-Alkenyl)-sn-glycero-3-phosphoethanolamine <=> CoA + O-1-Alk-1-enyl-2-acyl-sn-glycero-3-phosphoethanolamine (R04413, EC 2.3.1.121). Catalysed by lysophospholipid acyltransferase: lpcat4.
* O-1-Alk-1-enyl-2-acyl-sn-glycero-3-phosphoethanolamine <=> 1-Alkyl-2-acylglycerophosphoethanolamine. 1-Alkyl-2-acylglycerophosphoethanolamine + 2 Ferrocytochrome b5 + Oxygen + 2 H+ <=> O-1-Alk-1-enyl-2-acyl-sn-glycero-3-phosphoethanolamine + 2 Ferricytochrome b5 + 2 H2O (R04571, EC 1.14.19.77). Catalysed by plasmanylethanolamine desaturase: peds1a (117539659).
* O-1-Alk-1-enyl-2-acyl-sn-glycero-3-phosphoethanolamine <=> 1-Alkenyl-2-acylglycerol. O-1-Alk-1-enyl-2-acyl-sn-glycero-3-phosphoethanolamine + CMP <=> 1-Alkenyl-2-acylglycerol + CDP-ethanolamine (R07384, EC 2.7.8.1). Catalysed by ethanolaminephosphotransferase: selenoi; choline/ethanolamine phosphotransferase: cept1b.
* O-1-Alk-1-enyl-2-acyl-sn-glycero-3-phosphoethanolamine <=> 2-Acyl-1-(1-alkenyl)-sn-glycero-3-phosphate. O-1-Alk-1-enyl-2-acyl-sn-glycero-3-phosphoethanolamine + H2O <=> 2-Acyl-1-(1-alkenyl)-sn-glycero-3-phosphate + Ethanolamine (R07385, EC 3.1.4.4). Catalysed by phospholipase D1/2: pld2, pld1b, pld1a; phospholipase D3/4: 117550032, pld7, pld3.
* Phosphatidylinositol-3,4,5-trisphosphate <=> 1-Phosphatidyl-D-myo-inositol 4,5-bisphosphate. Phosphatidylinositol-3,4,5-trisphosphate + H2O <=> 1-Phosphatidyl-D-myo-inositol 4,5-bisphosphate + Orthophosphate (R04513, EC 3.1.3.67). Catalysed by phosphatidylinositol-3,4,5-trisphosphate 3-phosphatase and dual-specificity protein phosphatase PTEN: 117548389, ptena.
* Phosphatidylinositol-3,4,5-trisphosphate <=> 1-Phosphatidyl-D-myo-inositol 4,5-bisphosphate. ATP + 1-Phosphatidyl-D-myo-inositol 4,5-bisphosphate <=> ADP + Phosphatidylinositol-3,4,5-trisphosphate (R04545, EC 2.7.1.153). Catalysed by phosphatidylinositol-4,5-bisphosphate 3-kinase catalytic subunit alpha/beta/delta: pik3cb (117534275), pik3cd (117541887), 117542378, 117545508; phosphatidylinositol-4,5-bisphosphate 3-kinase catalytic subunit gamma: si:rp71-17i16.5 (117547700), pik3cg (117552533).
* D-Galactosyl-N-acetyl-D-galactosaminyl-(N-acetylneuraminyl)-D-galactosyl-D-glucosylceramide <=> N-Acetyl-D-galactosaminyl-(N-acetylneuraminyl)-D-galactosyl-D-glucosylceramide. D-Galactosyl-N-acetyl-D-galactosaminyl-(N-acetylneuraminyl)-D-galactosyl-D-glucosylceramide + H2O <=> N-Acetyl-D-galactosaminyl-(N-acetylneuraminyl)-D-galactosyl-D-glucosylceramide + D-Galactose (R04633, EC 3.2.1.23). Catalysed by beta-galactosidase: glb1.
* N-Acetyl-D-galactosaminyl-(N-acetylneuraminyl)-D-galactosyl-D-glucosylceramide <=> GM3. N-Acetyl-D-galactosaminyl-(N-acetylneuraminyl)-D-galactosyl-D-glucosylceramide + H2O <=> GM3 + N-Acetyl-D-galactosamine (R04586, EC 3.2.1.52). Catalysed by hexosaminidase: hexa, hexb.
* GM3 <=> Lactosylceramide. Lactosylceramide + N-Acetylneuraminate <=> GM3 + H2O (R03491, EC 3.2.1.18). Catalysed by sialidase-1: neu1; sialidase-2/3/4: 117535881, 117537993, neu4.
* 17alpha,21-Dihydroxy-5beta-pregnane-3,11,20-trione <=> Cortisone. 17alpha,21-Dihydroxy-5beta-pregnane-3,11,20-trione + NADP+ <=> Cortisone + NADPH + H+ (R02893, EC 1.3.1.3). Catalysed by 3-oxo-5-beta-steroid 4-dehydrogenase: 117547848, 117558283.
* Dihydrocortisol <=> Cortisol. Dihydrocortisol + NADP+ <=> Cortisol + NADPH + H+ (R02841, EC 1.3.1.3). Catalysed by 3-oxo-5-beta-steroid 4-dehydrogenase: 117547848, 117558283.
* 21-Deoxycortisol <=> 11beta-Hydroxyprogesterone. 21-Deoxycortisol + [Oxidized NADPH---hemoprotein reductase] + H2O <=> 11beta-Hydroxyprogesterone + [Reduced NADPH---hemoprotein reductase] + Oxygen (R04852, EC 1.14.14.19). Catalysed by steroid 17alpha-monooxygenase / 17alpha-hydroxyprogesterone deacetylase: cyp17a1, 117561641.
* 5-Hydroxyindoleacetaldehyde <=> 5-Hydroxyindoleacetate. 5-Hydroxyindoleacetaldehyde + NAD+ + H2O <=> 5-Hydroxyindoleacetate + H+ + NADH (R04903, EC 1.2.1.3). Catalysed by aldehyde dehydrogenase (NAD+): aldh3a2b, 117554272, aldh16a1, 117562182, 117562187; aldehyde dehydrogenase family 9 member A1: aldh9a1b, aldh9a1a.1; aldehyde dehydrogenase family 7 member A1: aldh7a1.
* 5-Hydroxykynurenamine <=> 4,6-Dihydroxyquinoline. 5-Hydroxykynurenamine + H2O + Oxygen <=> 4,6-Dihydroxyquinoline + Ammonia + Hydrogen peroxide + H2O (R04908, EC 1.4.3.4). Catalysed by monoamine oxidase: maoa, si:ch211-127i16.2.
* 5-Hydroxykynurenamine <=> 5-Hydroxykynurenine. 5-Hydroxykynurenamine + CO2 <=> 5-Hydroxykynurenine (R04909, EC 4.1.1.28). Catalysed by aromatic-L-amino-acid/L-tryptophan decarboxylase: ddc.
* Se-Methyl-L-selenocysteine <=> Methaneselenol. Se-Methyl-L-selenocysteine + H2O <=> Pyruvate + Ammonia + Methaneselenol (R09366, EC 4.4.1.1, 4.4.1.13). Catalysed by kynurenine---oxoglutarate transaminase / cysteine-S-conjugate beta-lyase / glutamine---phenylpyruvate transaminase: kyat1, 117559060; cystathionine gamma-lyase: 117555131.
* L-Selenocystathionine <=> Selenohomocysteine. L-Selenocystathionine + H2O <=> Selenohomocysteine + Ammonia + Pyruvate (R04941, EC 4.4.1.13). Catalysed by kynurenine---oxoglutarate transaminase / cysteine-S-conjugate beta-lyase / glutamine---phenylpyruvate transaminase: kyat1, 117559060.
* Selenohomocysteine <=> L-Selenomethionine. Selenohomocysteine + 5-Methyltetrahydropteroyltri-L-glutamate <=> L-Selenomethionine + Tetrahydropteroyltri-L-glutamate (R09365, EC 2.1.1.13). Catalysed by 5-methyltetrahydrofolate--homocysteine methyltransferase: mtr.
* L-Selenomethionine <=> Methaneselenol. L-Selenomethionine + H2O <=> Methaneselenol + Ammonia + 2-Oxobutanoate (R04770, EC 4.4.1.1). Catalysed by cystathionine gamma-lyase: 117555131.
* L-Selenomethionine <=> Selenomethionyl-tRNA(Met). ATP + L-Selenomethionine + tRNA(Met) <=> AMP + Diphosphate + Selenomethionyl-tRNA(Met) (R04773, EC 6.1.1.10). Catalysed by methionyl-tRNA synthetase: mars1 (117534137), mars2 (117541046).
* D-Urobilinogen <=> Bilirubin beta-diglucuronide. Bilirubin beta-diglucuronide + 2 H2O + 3 Reduced acceptor <=> D-Urobilinogen + 2 D-Glucuronate + 3 Acceptor (R04979, EC 3.2.1.31). Catalysed by beta-glucuronidase: gusb.
* GA1 <=> GA2. GA1 + H2O <=> GA2 + D-Galactose (R05112, EC 3.2.1.23). Catalysed by beta-galactosidase: glb1.
* GA2 <=> Lactosylceramide. GA2 + H2O <=> Lactosylceramide + N-Acetyl-D-galactosamine (R03492, EC 3.2.1.52). Catalysed by hexosaminidase: hexa, hexb.
* trans-3-Chloroacrylic acid <=> trans-3-Chloroallyl aldehyde. trans-3-Chloroallyl aldehyde + H2O <=> trans-3-Chloroacrylic acid + 2 H+ (R05237, EC 1.2.1.3). Catalysed by aldehyde dehydrogenase (NAD+): aldh3a2b, 117554272, aldh16a1, 117562182, 117562187.
* trans-3-Chloroallyl aldehyde <=> trans-3-Chloro-2-propene-1-ol. trans-3-Chloro-2-propene-1-ol + NAD+ <=> trans-3-Chloroallyl aldehyde + NADH + H+ (R05233, EC 1.1.1.1). Catalysed by S-(hydroxymethyl)glutathione dehydrogenase / alcohol dehydrogenase: 117542398, 117542399, 117542400, 117542401, 117553593.
* cis-3-Chloroacrylic acid <=> cis-3-Chloroallyl aldehyde. cis-3-Chloroallyl aldehyde + H2O <=> cis-3-Chloroacrylic acid + 2 H+ (R05238, EC 1.2.1.3). Catalysed by aldehyde dehydrogenase (NAD+): aldh3a2b, 117554272, aldh16a1, 117562182, 117562187.
* cis-3-Chloroallyl aldehyde <=> cis-3-Chloro-2-propene-1-ol. cis-3-Chloro-2-propene-1-ol + NAD+ <=> cis-3-Chloroallyl aldehyde + NADH + H+ (R05234, EC 1.1.1.1). Catalysed by S-(hydroxymethyl)glutathione dehydrogenase / alcohol dehydrogenase: 117542398, 117542399, 117542400, 117542401, 117553593.
* Chloroacetic acid <=> Chloroacetaldehyde. Chloroacetaldehyde + NAD+ + H2O <=> Chloroacetic acid + NADH + H+ (R05286, EC 1.2.1.3). Catalysed by aldehyde dehydrogenase (NAD+): aldh3a2b, 117554272, aldh16a1, 117562182, 117562187.
* Reduced riboflavin <=> Riboflavin. Reduced riboflavin + NADP+ <=> Riboflavin + NADPH + H+ (R05707, EC 1.5.1.30). Catalysed by biliverdin reductase / flavin reductase: blvrb.
